One subsystem of ftINIT_iMiceBrain (BaloniLab/iMiceBrain), a genome-scale metabolic model of Mus musculus: 87 reactions and 69 genes.

reaction | equation | compartment | EC | gene rule | PMID
5alpha-Dihydrotestosterone sulfotransferase | 3'-Phosphoadenylyl Sulfate + 17Beta-Hydroxy-5Alpha-Androstan-3-One → H+ + Adenosine 3,5-Bismonophosphate + 5Alpha-Dihydrotestosterone Sulfate | cytoplasm | - | Sult2a1 or Sult2a6 or Sult2a5 or Sult2a3 or Sult2a4 or Sult1a1 | -
11-beta-hydroxysteroid dehydrogenase type 1 | H+ + NADPH + Cortisone ⇌ NADP+ + Cortisol | endoplasmic_reticulum | 1.1.1.146 | Hsd11b1 | -
11-beta-hydroxysteroid dehydrogenase type 2 | H+ + NADH + Cortisone ⇌ NAD+ + Cortisol | endoplasmic_reticulum | 1.1.1.146 | Hsd11b2 | -
Cytochrome P450 11A1, mitochondrial [Precursor] | H+ + NADPH + 2 Oxygen + Cholesterol → 2 H2O + NADP+ + 4-Methylpentanal + Pregnenolone | mitochondrion | - | Cyp11a1 | -
Steroid 11-beta-hydroxylase | 11-Deoxycorticosterone + H+ + NADPH + Oxygen → H2O + NADP+ + Corticosterone | mitochondrion | - | Cyp11b2 | -
Corticosterone 18-Monooxygenase | H+ + NADPH + Oxygen + Corticosterone → H2O + NADP+ + 18-Hydroxycorticosterone | mitochondrion | - | Cyp11b1 | -
Corticosterone 18-Monooxygenase | H+ + NADPH + Oxygen + 18-Hydroxycorticosterone → 2 H2O + NADP+ + Aldosterone | mitochondrion | - | Cyp11b1 | -
Steroid 11-beta-hydroxylase | 11-Deoxycortisol + H+ + NADPH + Oxygen → H2O + NADP+ + Cortisol | mitochondrion | 1.14.15.4 | Cyp11b2 | -
Steroid 11-beta-hydroxylase | 11-Deoxycorticosterone + H+ + NADPH + 2 Oxygen → 2 H2O + NADP+ + Aldosterone | mitochondrion | - | Cyp11b1 | -
Steryl-sulfatase | H2O + 3Beta-Hydroxyandrost-5-En-17-One 3-Sulfate → H+ + 3Beta-Hydroxyandrost-5-En-17-One + Sulfate | endoplasmic_reticulum | 3.1.6.2 | Sts | -
3 beta-hydroxysteroid dehydrogenase/delta 5-->4-isomerase type I | NAD+ + 3Beta-Hydroxyandrost-5-En-17-One → H+ + NADH + Androst-4-Ene-3,17-Dione | endoplasmic_reticulum | 5.3.3.1 | Hsd3b2 | -
17-beta-hydroxysteroid dehydrogenase | H+ + NADH + Androst-4-Ene-3,17-Dione → NAD+ + Testosterone | endoplasmic_reticulum | 1.1.1.51 | Hsd17b2 | -
Aromatase | NADPH + 2 Oxygen + Testosterone → NADP+ + 2 H2O + Estradiol + Formate | endoplasmic_reticulum | - | Cyp19a1 | -
Cytochrome P450 1B1 | H+ + NADPH + Oxygen + Estradiol → NADP+ + H2O + 4-Hydroxyestradiol | endoplasmic_reticulum | - | Cyp1b1 or Cyp3a25 or Cyp3a13 or Cyp3a16 or Cyp3a44 or Cyp3a11 or Cyp3a59 or Cyp3a57 or Cyp3a41b | -
UDP-glucuronosyltransferase 1-10 precursor, microsomal | Estradiol + Uridine-5'-Diphosphate-Glucuronate → 17Beta-Estradiol 3-Glucosiduronic Acid + Uridine Diphosphate | endoplasmic_reticulum | 2.4.1.17 | Ugt1a9 or Ugt1a10 | -
UDP-Glucuronosyltransferase 1-10 Precursor, Microsomal | Bilirubin + Uridine-5'-Diphosphate-Glucuronate ⇌ Mono(Glucosyluronic Acid)Bilirubin + Uridine Diphosphate | endoplasmic_reticulum | - | Ugt1a9 or Ugt1a10 | -
Cytochrome p450 P450 3A43 | H+ + NADPH + Oxygen + Testosterone → NADP+ + H2O + W Hydroxy Testosterone | endoplasmic_reticulum | 1.14.14.1 | Cyp19a1 | -
Cytochrome p450 P450 3A7 | H+ + NADPH + Oxygen + Testosterone → 6-Beta-Hydroxy Testosterone + NADP+ + H2O | endoplasmic_reticulum | - | Cyp3a13 | -
3-oxo-5-alpha-steroid 4-dehydrogenase | H+ + NADPH + Testosterone → 17Beta-Hydroxy-5Alpha-Androstan-3-One + NADP+ | endoplasmic_reticulum | 1.3.1.3 | Srd5a2 or Srd5a1 | -
UDP-glucuronosyltransferase 1-10 precursor, microsomal | 17Beta-Hydroxy-5Alpha-Androstan-3-One + Uridine-5'-Diphosphate-Glucuronate → 5Alpha-Dihydrotestosterone Glucuronide + Uridine Diphosphate | endoplasmic_reticulum | - | Ugt2b5 or Ugt2b37 or Ugt2b38 | -
UDP-glucuronosyltransferase 1-10 precursor, microsomal | Testosterone + Uridine-5'-Diphosphate-Glucuronate → Uridine Diphosphate + Testosterone 3-Glucosiduronic Acid | endoplasmic_reticulum | 2.4.1.17 | Ugt1a9 or Ugt1a10 or Ugt2b5 or Ugt2b37 or Ugt2b38 | -
Aromatase | NADPH + 2 Oxygen + Androst-4-Ene-3,17-Dione → NADP+ + 2 H2O + Estrone + Formate | endoplasmic_reticulum | - | Cyp19a1 | -
Testicular 17-beta-hydroxysteroid dehydrogenase | H+ + NADPH + Estrone → NADP+ + Estradiol | endoplasmic_reticulum | 1.1.1.51, 1.1.1.62 | Hsd17b7 | -
17-beta-hydroxysteroid dehydrogenase | H+ + NADH + Estrone → NAD+ + Estradiol | endoplasmic_reticulum | 1.1.1.51, 1.1.1.62 | Hsd17b2 | -
UDP-glucuronosyltransferase 1-10 precursor, microsomal | Estrone + Uridine-5'-Diphosphate-Glucuronate → Estrone 3-Glucosiduronic Acid + Uridine Diphosphate | endoplasmic_reticulum | 2.4.1.17 | Ugt1a9 or Ugt1a10 | -
17Beta-Estradiol 17-Dehydrogenase | H+ [cytoplasm] + NADPH [endoplasmic_reticulum] + Estrone [endoplasmic_reticulum] → NADP+ [endoplasmic_reticulum] + Estradiol [endoplasmic_reticulum] | several | - | Hsd17b6 or Hsd17b2 or Hsd17b1 or Hsd17b8 or Hsd17b7 or Hsd17b12 or Hsd17b11 | -
3-oxo-5-alpha-steroid 4-dehydrogenase | H+ + NADPH + Androst-4-Ene-3,17-Dione → NADP+ + 5Alpha-Androstane-3,17-Dione | endoplasmic_reticulum | 1.3.1.22 | Srd5a1 or Srd5a2 | -
3 alpha-hydroxysteroid dehydrogenase (type 3) | H+ + NADH + 5Alpha-Androstane-3,17-Dione ⇌ Androsterone + NAD+ | endoplasmic_reticulum | 1.1.1.50 | Akr1c6 | -
17-beta-hydroxysteroid dehydrogenase (type 7) | Androsterone + H+ + NADPH + 1.5 Oxygen → NADP+ + 2 H2O + 16Alpha-Hydroxydehydroepiandrosterone | endoplasmic_reticulum | - | Hsd17b7 | -
3 beta-hydroxysteroid dehydrogenase type 1 | H+ + NADH + 16Alpha-Hydroxydehydroepiandrosterone → NAD+ + H2O + 5Alpha-Androstane-3,17-Dione | endoplasmic_reticulum | - | Hsd3b2 | -
3 alpha-hydroxysteroid dehydrogenase (type 3) | H+ + NADPH + 5Alpha-Androstane-3,17-Dione ⇌ Androsterone + NADP+ | endoplasmic_reticulum | 1.1.1.50 | Akr1c6 | -
UDP-glucuronosyltransferase 1-10 precursor, microsomal | Androsterone + Uridine-5'-Diphosphate-Glucuronate → Androsterone 3-Glucosiduronic Acid + Uridine Diphosphate | endoplasmic_reticulum | 2.4.1.17 | Ugt2b35 or Ugt2b36 or Ugt1a9 or Ugt1a10 or Ugt2b5 or Ugt2b37 or Ugt2b38 or Ugt2b1 | -
3 beta-hydroxysteroid dehydrogenase type 1 | H+ + NADPH + 16Alpha-Hydroxydehydroepiandrosterone → NADP+ + H2O + 5Alpha-Androstane-3,17-Dione | endoplasmic_reticulum | - | Hsd3b2 | -
Testicular 17-beta-hydroxysteroid dehydrogenase | H+ + NADPH + Androst-4-Ene-3,17-Dione → NADP+ + Testosterone | endoplasmic_reticulum | 1.1.1.64 | Hsd17b3 | -
Steryl-sulfatase | H2O + Cholesterol Sulfate ⇌ H+ + Cholesterol + Sulfate | endoplasmic_reticulum | 3.1.6.2 | Sts | -
Steryl-sulfatase | H2O + Pregnenolone Sulfate ⇌ H+ + Pregnenolone + Sulfate | endoplasmic_reticulum | 3.1.6.2 | Sts | -
3 beta-hydroxysteroid dehydrogenase/delta 5-->4-isomerase type I | NAD+ + Pregnenolone → H+ + NADH + Progesterone | endoplasmic_reticulum | 5.3.3.1 | Hsd3b2 | -
Cytochrome P450 17A1 | H+ + NADPH + Oxygen + Progesterone → NADP+ + H2O + 17Alpha-Hydroxyprogesterone | endoplasmic_reticulum | 1.14.99.9 | Cyp17a1 | -
Cytochrome P450 17A1 | H+ + NADPH + 0.5 Oxygen + 17Alpha-Hydroxyprogesterone → Acetaldehyde + NADP+ + H2O + Androst-4-Ene-3,17-Dione | endoplasmic_reticulum | 1.14.99.9 | Cyp17a1 | -
Steroid 21-hydroxylase | H+ + NADPH + Oxygen + 17Alpha-Hydroxyprogesterone → 11-Deoxycortisol + NADP+ + H2O | endoplasmic_reticulum | 1.14.13 | Cyp21a1 | -
Steroid 21-hydroxylase | H+ + NADPH + Oxygen + Progesterone → 11-Deoxycorticosterone + NADP+ + H2O | endoplasmic_reticulum | 1.14.13 | Cyp21a1 | -
Cytochrome P450 17A1 | H+ + NADPH + Oxygen + Pregnenolone → NADP+ + H2O + 17Alpha-Hydroxypregnenolone | endoplasmic_reticulum | 1.14.99.9 | Cyp17a1 | -
3 beta-hydroxysteroid dehydrogenase/delta 5-->4-isomerase type I | NAD+ + 17Alpha-Hydroxypregnenolone → H+ + NADH + 17Alpha-Hydroxyprogesterone | endoplasmic_reticulum | 5.3.3.1 | Hsd3b2 | -
Cytochrome P450 17A1 | H+ + NADPH + 0.5 Oxygen + 17Alpha-Hydroxypregnenolone → Acetaldehyde + NADP+ + H2O + 3Beta-Hydroxyandrost-5-En-17-One | endoplasmic_reticulum | 1.14.99.9 | Cyp17a1 | -
Steryl-sulfatase | H2O + Estrone 3-Sulfate → H+ + Estrone + Sulfate | endoplasmic_reticulum | 3.1.6.2 | Sts | -
Testosterone sulfotransferase | 3'-Phosphoadenylyl Sulfate + Testosterone → H+ + Adenosine 3,5-Bismonophosphate + Testosterone Sulfate | cytoplasm | - | Sult2a1 or Sult2a6 or Sult2a5 or Sult2a3 or Sult2a4 or Sult1a1 | -
UDP-glucuronosyltransferase 1-10 precursor, microsomal | Bilirubin + 2 Uridine-5'-Diphosphate-Glucuronate → Bis(Beta-Glucosyluronate)Bilirubin + 2 Uridine Diphosphate | endoplasmic_reticulum | 2.4.1.95 | Ugt1a9 or Ugt1a10 or Ugt1a6a or Ugt1a7c or Ugt1a6b or Ugt1a5 or Ugt1a2 or Ugt1a1 | -
UDP-glucuronosyltransferase 1-10 precursor, microsomal | Uridine-5'-Diphosphate-Glucuronate + 3Alpha-Hydroxy-5Beta-Androstan-17-One → 3Alpha-Hydroxy-5Beta-Androstan-17-One 3-Glucosiduronic Acid + Uridine Diphosphate | endoplasmic_reticulum | 2.4.1.17 | Ugt1a9 or Ugt1a10 | -
Steryl-Sulfatase | H2O + 17Alpha-Hydroxypregnenolone Sulfate ⇌ H+ + Sulfate + 17Alpha-Hydroxypregnenolone | cytoplasm | - | Sts | -
3 beta-hydroxysteroid dehydrogenase/delta 5-->4-isomerase type I | NAD+ + 17Alpha-Hydroxypregnenolone → H+ + NADH + 17Alpha-Hydroxyprogesterone | cytoplasm | 5.3.3.1 | Hsd3b6 or Hsd3b1 or Hsd3b5 or Hsd3b3 or Hsd3b2 or Hsd3b4 or Hsd3b8 | -
Steroid 21-Monooxygenase | Oxygen + H+ + NADPH + 17Alpha-Hydroxyprogesterone → 11-Deoxycortisol + H2O + NADP+ | cytoplasm | - | Cyp21a1 | -
Steroid, Reduced-Adrenal-Ferredoxin:Oxygen Oxidoreductase (11-Hydroxylating) | Oxygen + H+ + NADPH + 17Alpha-Hydroxyprogesterone → H2O + NADP+ + 4-Pregnene-11Beta,17Alpha-Diol-3,20-Dione | cytoplasm | - | Cyp11b2 or Cyp11b1 | -
Steroid, Hydrogen-Donor:Oxygen Oxidoreductase (17-Alpha-Hydroxylating) | H2O + NADP+ + 4-Pregnene-11Beta,17Alpha-Diol-3,20-Dione → Oxygen + H+ + NADPH + 11Beta-Hydroxyprogesterone | cytoplasm | - | Cyp17a1 | -
11Beta-Hydroxyprogesterone, Hydrogen-Donor:Oxygen Oxidoreductase (21-Hydroxylating) | Oxygen + H+ + NADPH + 11Beta-Hydroxyprogesterone → H2O + NADP+ + Corticosterone | cytoplasm | - | Cyp21a1 | -
17Alpha-Hydroxypregnenolone, Hydrogen-Donor:Oxygen Oxidoreductase (21-Hydroxylating) | Oxygen + H+ + NADPH + 17Alpha-Hydroxypregnenolone → H2O + NADP+ + 17Alpha,21-Dihydroxypregnenolone | cytoplasm | - | Cyp21a1 | -
3Beta-Hydroxy-Delta5-Steroid Dehydrogenase | NAD+ + 17Alpha,21-Dihydroxypregnenolone → 11-Deoxycortisol + H+ + NADH | cytoplasm | - | Hsd3b6 or Hsd3b1 or Hsd3b5 or Hsd3b3 or Hsd3b2 or Hsd3b4 or Hsd3b8 | -
Steryl-sulfatase | H2O + Cholesterol Sulfate ⇌ H+ + Cholesterol + Sulfate | cytoplasm | 3.1.6.2 | Sts | -
Steroid sulfotransferase | 3'-Phosphoadenylyl Sulfate + Cholesterol → H+ + Adenosine 3,5-Bismonophosphate + Cholesterol Sulfate | cytoplasm | 2.8.2.2 | Sult2b1 or Sult1a1 | -
Steryl-sulfatase | H2O + Pregnenolone Sulfate ⇌ H+ + Sulfate + Pregnenolone | cytoplasm | 3.1.6.2 | Sts | -
3 beta-hydroxysteroid dehydrogenase/delta 5-->4-isomerase type I | NAD+ + Pregnenolone → H+ + NADH + Progesterone | cytoplasm | 5.3.3.1 | Hsd3b6 or Hsd3b1 or Hsd3b5 or Hsd3b3 or Hsd3b2 or Hsd3b4 or Hsd3b8 | -
Aldo-keto reductase family 1, member C1 (chlordecone reductase; 3-alpha hydroxysteroid dehydrogenase, type I; dihydrodiol dehydrogenase 4) | H+ + NADPH + Progesterone → NADP+ + (20S)-20-Hydroxypregn-4-En-3-One | cytoplasm | 1.1.1.149 | Akr1c21 | -
Steroid 17Alpha-Monooxygenase | Oxygen + H+ + NADPH + Progesterone → H2O + NADP+ + 17Alpha-Hydroxyprogesterone | cytoplasm | - | Cyp17a1 | -
Progesterone, Reduced Ferredoxin:Oxygen Oxidoreductase (11-Hydroxylating) | Oxygen + H+ + NADPH + Progesterone → H2O + NADP+ + 11Beta-Hydroxyprogesterone | cytoplasm | - | Cyp11b2 or Cyp11b1 | -
Transferred to 1.3.1.30 And 1.3.1.22 | NADP+ + 5Alpha-Pregnane-3,20-Dione ⇌ H+ + NADPH + Progesterone | cytoplasm | - | - | -
Steroid 21-Monooxygenase | Oxygen + H+ + NADPH + Progesterone → 11-Deoxycorticosterone + H2O + NADP+ | cytoplasm | - | Cyp21a1 | -
Steroid sulfotransferase | 3'-Phosphoadenylyl Sulfate + Pregnenolone → H+ + Adenosine 3,5-Bismonophosphate + Pregnenolone Sulfate | cytoplasm | 2.8.2.2 | Sult2a1 or Sult2a6 or Sult2a5 or Sult2a3 or Sult2a4 or Sult2b1 or Sult1a1 | -
Formation of 21-Hydroxypregnenolone | Oxygen + H+ + NADPH + Pregnenolone → H2O + NADP+ + 21-Hydroxypregnenolone | cytoplasm | - | Cyp21a1 | -
Pregnenolone, Hydrogen-Donor:Oxygen Oxidoreductase (21-Hydroxylating) | Oxygen + H+ + NADPH + Pregnenolone → H2O + NADP+ + 21-Hydroxypregnenolone | cytoplasm | - | Cyp21a1 | -
3Beta-Hydroxy-Delta5-Steroid Dehydrogenase | NAD+ + 21-Hydroxypregnenolone → 11-Deoxycorticosterone + H+ + NADH | cytoplasm | - | Hsd3b6 or Hsd3b1 or Hsd3b5 or Hsd3b3 or Hsd3b2 or Hsd3b4 or Hsd3b8 | -
3Beta-Hydroxy-Delta5-Steroid Dehydrogenase | NAD+ + Pregnenolone → H+ + NADH + Pregn-5-Ene-3,20-Dione | cytoplasm | - | Hsd3b6 or Hsd3b1 or Hsd3b5 or Hsd3b3 or Hsd3b2 or Hsd3b4 or Hsd3b8 | -
Steroid Delta-Isomerase | Pregn-5-Ene-3,20-Dione → Progesterone | cytoplasm | - | Hsd3b6 or Hsd3b1 or Hsd3b5 or Hsd3b3 or Hsd3b2 or Hsd3b4 or Hsd3b8 | -
17Beta-Estradiol 17-Dehydrogenase | NADP+ + Testosterone ⇌ H+ + NADPH + Androst-4-Ene-3,17-Dione | cytoplasm | 1.1.1.64 | Rdh8 | -
Hydroxylation of Androst-4-Ene-3, 17-Dione | Oxygen + H+ + NADPH + Androst-4-Ene-3,17-Dione → H2O + NADP+ + 19-Hydroxyandrost-4-Ene-3,17-Dione | cytoplasm | - | Cyp2d22 | -
ESTR2r | H+ + NADH + 16Alpha-Hydroxyestrone → NAD+ + Estriol | endoplasmic_reticulum | - | - | -
UDP-glucuronosyltransferase 1-10 precursor, microsomal | Estriol + Uridine-5'-Diphosphate-Glucuronate → 16-Glucuronide-Estriol + Uridine Diphosphate | endoplasmic_reticulum | 2.4.1.17 | Ugt2b38 or Ugt2b34 or Ugt2b37 or Ugt2b5 or Ugt2b36 or Ugt2b35 or Ugt2b1 or Ugt1a9 or Ugt1a10 | -
HMR 1927 | H+ + NADPH + Oxygen + Cholesterol → H2O + NADP+ + Cholest-5-En-3Beta,22R-Diol | mitochondrion | - | Coq6 or Cyp2e1 or Cyp4v3 | -
22Beta-Hydroxycholesterol:Oxygen Oxidoreductase (Side-Chain-Cleaving) | H+ + NADPH + Oxygen + Cholest-5-En-3Beta,22R-Diol → H2O + NADP+ + Cholest-5-En-3Beta,20R,22R-Triol | mitochondrion | - | Cyp11a1 | -
20Alpha, 22Beta-Dihydroxycholesterol, Ferredoxin:Oxygen Oxidoreductase (Side-Chain-Cleaving) | H+ + NADPH + Oxygen + Cholest-5-En-3Beta,20R,22R-Triol → 2 H2O + NADP+ + 4-Methylpentanal + Pregnenolone | mitochondrion | - | Cyp11a1 | -
21-Deoxycortisol, Hydrogen-Donor:Oxygen Oxidoreductase (21-Hydroxylating) | H2O + NADP+ + Cortisol → Oxygen + H+ + NADPH + 4-Pregnene-11Beta,17Alpha-Diol-3,20-Dione | cytoplasm | - | Cyp21a1 | -
11Beta-Hydroxysteroid Dehydrogenase | NADP+ + Cortisol → H+ + NADPH + Cortisone | cytoplasm | - | Hsd11b1 | -
3Alpha, 7Alpha, 12Alpha-Trihydroxy-5Beta-Cholest-24-Enoyl Coenzyme A Hydratase | H2O + 3Alpha,7Alpha,12Alpha-Trihydroxy-5Beta-Cholest-24-Enoyl Coenzyme A → (24R,25R)-3Alpha,7Alpha,12Alpha,24-Tetrahydroxy-5Beta-Cholestan-26-Oyl Coenzyme A | mitochondrion | - | Hsd17b4 | -
3-Hydroxyacyl Coenzyme A Dehydrogenase | NAD+ + (24R,25R)-3Alpha,7Alpha,12Alpha,24-Tetrahydroxy-5Beta-Cholestan-26-Oyl Coenzyme A ⇌ H+ + NADH + 3A,7A,12A-Trihydroxy-5B-24-Oxocholestanoyl Coenzyme A | mitochondrion | - | Hsd17b10 or Hadha or Hadh | -
Dehydroepiandrosterone sulfotransferase | 3'-Phosphoadenylyl Sulfate + 3Beta-Hydroxyandrost-5-En-17-One → H+ + Adenosine 3,5-Bismonophosphate + 3Beta-Hydroxyandrost-5-En-17-One 3-Sulfate | cytoplasm | 2.8.2.15, 2.8.2.2 | Sult1e1 or Sult2a1 or Sult2a6 or Sult2a5 or Sult2a3 or Sult2a4 or Sult1a1 | -
Steryl-sulfatase | H2O + 3Beta-Hydroxyandrost-5-En-17-One 3-Sulfate → H+ + 3Beta-Hydroxyandrost-5-En-17-One + Sulfate | cytoplasm | 3.1.6.2 | Sts | -
Estrogen sulfotransferase | 3'-Phosphoadenylyl Sulfate + Estrone → H+ + Adenosine 3,5-Bismonophosphate + Estrone 3-Sulfate | cytoplasm | 2.8.2.4 | Sult1e1 or Sult1a1 | -
Steryl-sulfatase | H2O + Estrone 3-Sulfate → H+ + Estrone + Sulfate | cytoplasm | 3.1.6.2 | Sts | -
Testicular 17-beta-hydroxysteroid dehydrogenase | H+ + NADPH + Estrone ⇌ NADP+ + Estradiol | cytoplasm | 1.1.1.51, 1.1.1.62 | Hsd17b1 or Hsd17b8 | -

Subsystem: Steroid metabolism